CoA synthesis in Salmonella enterica subsp enterica serovar Typhi str BL196
Subsystem of AGORA2 Salmonella enterica subsp enterica serovar Typhi str BL196, a genome-scale metabolic model of Salmonella enterica subsp enterica serovar Typhi str BL196, version 2.01. It holds 13 reactions and 12 genes.

reaction | equation | compartment | EC | gene rule | PMID
ATP:Pantothenate 4-Phosphotransferase | ATP + pantetheine ⇌ ADP + proton + Pantetheine 4-phosphate | cytosol | 2.7.1.33 | 1156917.3.4419_7.peg | -
Phosphopantetheine Adenylyltransferase (Ec 2.7.7.3) | ATP + proton + Pantetheine 4-phosphate → Dephospho-CoA + Diphosphate | cytosol | - | 1156917.3.404_15.peg | -
Dephospho Coenzyme A Kinase | ATP + Dephospho-CoA → ADP + Coenzyme A + proton | cytosol | 2.7.1.24 | 1156917.3.1135_12.peg | -
2 dehydropantoate formaldehyde lyase 3 methyl 2 oxobutanoate forming | 2-Dehydropantoate ⇌ 3-methyl-2-oxobutanoate + formaldehyde | cytosol | - | STBL196_RS0118080 | -
3-methyl-2-oxobutanoate hydroxymethyltransferase | 3-methyl-2-oxobutanoate + Water + 5,10-Methylenetetrahydrofolate → 2-Dehydropantoate + 5,6,7,8-Tetrahydrofolate | cytosol | 2.1.2.11 | 1156917.3.3793.peg | -
2-dehydropantoate 2-reductase | 2-Dehydropantoate + proton + Nicotinamide adenine dinucleotide phosphate - reduced → Nicotinamide adenine dinucleotide phosphate + (R)-Pantoate | cytosol | 1.1.1.169 | 1156917.3.2686.peg or 1156917.3.2893.peg | -
pantothenate synthase | beta-alanine + ATP + (R)-Pantoate → AMP + proton + (R)-Pantothenate + Diphosphate | cytosol | 6.3.2.1 | 1156917.3.3792.peg | -
Pantothenate Kinase | ATP + (R)-Pantothenate → D-4-Phosphopantothenate + ADP + proton | cytosol | 2.7.1.33 | 1156917.3.4419_7.peg | -
Phosphopantothenate-Cysteine Ligase | D-4-Phosphopantothenate + ATP + L-cysteine → N-((R)-4-Phosphopantothenoyl)-L-cysteine + AMP + proton + Diphosphate | cytosol | 6.3.2.-, 6.3.2.5 | STBL196_RS0101965 | -
Phosphopantothenoylcysteine Decarboxylase | N-((R)-4-Phosphopantothenoyl)-L-cysteine + proton → Carbon dioxide + Pantetheine 4-phosphate | cytosol | 4.1.1.36 | 1156917.3.399.peg | -
(R)-4-Phosphopantothenate:L-Cysteine Ligase Ec:6.3.2.5 | D-4-Phosphopantothenate + CTP + L-cysteine → N-((R)-4-Phosphopantothenoyl)-L-cysteine + CMP + proton + Diphosphate | cytosol | 6.3.2.5 | 1156917.3.399.peg | -
acyl-carrier protein synthase | apoprotein + Coenzyme A → acyl carrier protein + proton + adenosine 3,5-bismonophosphate(4-) | cytosol | 2.7.8.7 | STBL196_RS0113340 | -
[acyl-carrier-protein] phosphodiesterase | acyl carrier protein + Water → apoprotein + proton + Pantetheine 4-phosphate | cytosol | 3.1.4.14 | STBL196_RS0114505 | -